Pathway: Thiamine metabolism - Treponema paraluiscuniculi L2
KEGG pathway tpaa00730
Organism: Treponema paraluiscuniculi L2 (Prokaryotes > Bacteria > Spirochaetota > Treponema)
The steps and any description are KEGG's general ones. This genome's genes are matched to them by orthology.
Only part of this genome's gene assignments is listed here.
Class: Metabolism > Metabolism of cofactors and vitamins

## Reactions
Adenylyl-[sulfur-carrier protein] => Thiocarboxy-[sulfur-carrier protein]. [Enzyme]-S-sulfanylcysteine + Adenylyl-[sulfur-carrier protein] + Reduced acceptor <=> AMP + Thiocarboxy-[sulfur-carrier protein] + [Enzyme]-cysteine + Acceptor (R07461, EC 2.8.1.4). Catalysed by tRNA uracil 4-sulfurtransferase: thiI (TPLL2_0559).
Thiamine => Thiamin diphosphate. ATP + Thiamine <=> AMP + Thiamin diphosphate (R00619, EC 2.7.6.2). Catalysed by thiamine pyrophosphokinase: TPLL2_0518.
Thiamin diphosphate => Thiamin triphosphate. Thiamin diphosphate + ADP <=> Thiamin triphosphate + AMP (R11319, EC 2.7.4.3). Catalysed by adenylate kinase: adk (TPLL2_0595).
D-Glyceraldehyde 3-phosphate + Pyruvate => 1-Deoxy-D-xylulose 5-phosphate. Pyruvate + D-Glyceraldehyde 3-phosphate <=> 1-Deoxy-D-xylulose 5-phosphate + CO2 (R05636, EC 2.2.1.7). Catalysed by 1-deoxy-D-xylulose-5-phosphate synthase: dxs (TPLL2_0824).
[Enzyme]-cysteine + L-Cysteine => [Enzyme]-S-sulfanylcysteine. [Enzyme]-cysteine + L-Cysteine <=> [Enzyme]-S-sulfanylcysteine + L-Alanine (R07460, EC 2.8.1.7). Catalysed by cysteine desulfurase: nifS (TPLL2_0863).
